The Consensus Genome-Scale Metabolic Model of Yeast (SystemsBioinformatics/pub-data), a genome-scale metabolic model of Saccharomyces cerevisiae S288C: subsystems with one or two reactions

Cell cycle - yeast
- FMN + H2O => phosphate + riboflavin in the extracellular. acid phosphatase (secreted) (EC 3.1.3.2), encoded by PHO5 [YBR093C] or PHO11 [YAR071W] or PHO3 [YBR092C] or PHO12 [YHR215W].

Atrazine degradation
- ATP + bicarbonate + urea => ADP + H+ + phosphate + urea-1-carboxylic acid in the cytoplasm. urea carboxylase (EC 3.5.1.54, 6.3.4.6), encoded by DUR12 [YBR208C].
- 3 H+ + H2O + urea-1-carboxylic acid => 2 ammonium + 2 CO2 in the cytoplasm. allophanate hydrolase (EC 3.5.1.54, 6.3.4.6), encoded by DUR12 [YBR208C].

Various types of N-glycan biosynthesis
- beta-D-mannosyldiacetylchitobiosyldiphosphodolichol + GDP-alpha-D-mannose + H+ => alpha-D-mannosyl-beta-D-mannosyldiacetylchitobiosyldiphosphodolichol + GDP in the Golgi. alpha 1,2-mannosyltransferase (EC 2.4.1.-), encoded by KTR4 [YBR199W] or KTR3 [YBR205W] or KRE2 [YDR483W] or YUR1 [YJL139C] or KTR2 [YKR061W] or KTR5 [YNL029C] or KTR1 [YOR099W] or KTR6 [YPL053C]. NOTES: model.S(604,171) curated (PR #222)
- GDP-alpha-D-mannose + N,N'-diacetylchitobiosyldiphosphodolichol => beta-D-mannosyldiacetylchitobiosyldiphosphodolichol + GDP + H+ in the cytoplasm. beta-1,4 mannosyltransferase (EC 2.4.1.142), encoded by ALG1 [YBR110W]. NOTES: model.S(601,205) curated (PR #222)

Other types of O-glycan biosynthesis
- beta-D-mannosyldiacetylchitobiosyldiphosphodolichol + GDP-alpha-D-mannose + H+ => alpha-D-mannosyl-beta-D-mannosyldiacetylchitobiosyldiphosphodolichol + GDP in the Golgi. alpha 1,2-mannosyltransferase (EC 2.4.1.-), encoded by KTR4 [YBR199W] or KTR3 [YBR205W] or KRE2 [YDR483W] or YUR1 [YJL139C] or KTR2 [YKR061W] or KTR5 [YNL029C] or KTR1 [YOR099W] or KTR6 [YPL053C]. NOTES: model.S(604,171) curated (PR #222)
- dolichyl D-mannosyl phosphate => dolichyl phosphate + mannan in the endoplasmic reticulum. dolichyl-phosphate-mannose--protein mannosyltransferase (EC 2.4.1.109), encoded by (PMT2 [YAL023C] and PMT1 [YDL095W]) or PMT5 [YDL093W] or PMT4 [YJR143C] or PMT3 [YOR321W]. NOTES: model.S(602,319) curated (PR #222)

Mannose type O-glycan biosynthesis
- dolichyl D-mannosyl phosphate => dolichyl phosphate + mannan in the endoplasmic reticulum. dolichyl-phosphate-mannose--protein mannosyltransferase (EC 2.4.1.109), encoded by (PMT2 [YAL023C] and PMT1 [YDL095W]) or PMT5 [YDL093W] or PMT4 [YJR143C] or PMT3 [YOR321W]. NOTES: model.S(602,319) curated (PR #222)

Carbapenem biosynthesis
- ATP + L-glutamate => ADP + L-gamma-glutamyl phosphate in the cytoplasm. glutamate 5-kinase (EC 2.7.2.11), encoded by PRO1 [YDR300C].
- H+ + L-gamma-glutamyl phosphate + NADPH => L-glutamic 5-semialdehyde + NADP(+) + phosphate in the cytoplasm. glutamate-5-semialdehyde dehydrogenase (EC 1.2.1.41), encoded by PRO2 [YOR323C].

Sulfur relay system
- H+ + hydrogen peroxide + TRX1 => 2 H2O + TRX1 disulphide in the peroxisome. hydrogen peroxide reductase (thioredoxin) (EC 1.11.1.15), encoded by (TRX2 [YGR209C] and AHP1 [YLR109W]) or (TRX1 [YLR043C] and AHP1 [YLR109W]). NOTES: MetaNetX ID curated (PR #220) | model.S(608,437) curated (PR #222)